A KEGG organism pathway
Organism: Rhodococcus sp. M8-50 (Prokaryotes > Bacteria > Actinomycetota > Rhodococcus)
The steps and any description are KEGG's general ones. This genome's genes are matched to them by orthology.
Only part of this genome's gene assignments is listed here. (part 1 of 5)

## Reaction sequence 1 (genes listed for only part of it)
1) Palmitoyl-CoA <=> trans-Hexadec-2-enoyl-CoA. Palmitoyl-CoA + FAD <=> trans-Hexadec-2-enoyl-CoA + FADH2 (R01279, EC 1.3.8.7). Catalysed by acyl-CoA dehydrogenase: QWW67_12990, QWW67_14265, QWW67_24785.
2) trans-Hexadec-2-enoyl-CoA <=> (S)-3-Hydroxyhexadecanoyl-CoA. (S)-3-Hydroxyhexadecanoyl-CoA <=> trans-Hexadec-2-enoyl-CoA + H2O (R04738, EC 4.2.1.17). Catalysed by enoyl-CoA hydratase: QWW67_06280; 3-hydroxyacyl-CoA dehydrogenase / enoyl-CoA hydratase / 3-hydroxybutyryl-CoA epimerase: QWW67_19590.
3) (S)-3-Hydroxyhexadecanoyl-CoA <=> 3-Oxopalmitoyl-CoA. (S)-3-Hydroxyhexadecanoyl-CoA + NAD+ <=> 3-Oxopalmitoyl-CoA + NADH + H+ (R04737, EC 1.1.1.35). Catalysed by 3-hydroxyacyl-CoA dehydrogenase / enoyl-CoA hydratase / 3-hydroxybutyryl-CoA epimerase: QWW67_19590.
4) 3-Oxopalmitoyl-CoA <=> Tetradecanoyl-CoA + Acetyl-CoA. Tetradecanoyl-CoA + Acetyl-CoA <=> CoA + 3-Oxopalmitoyl-CoA (R03991, EC 2.3.1.16). Catalysed by acetyl-CoA acyltransferase: QWW67_21385.
5) Tetradecanoyl-CoA <=> trans-Tetradec-2-enoyl-CoA. Tetradecanoyl-CoA + FAD <=> trans-Tetradec-2-enoyl-CoA + FADH2 (R03990, EC 1.3.8.7). Catalysed by acyl-CoA dehydrogenase: QWW67_12990, QWW67_14265, QWW67_24785.
6) trans-Tetradec-2-enoyl-CoA <=> (S)-3-Hydroxytetradecanoyl-CoA. (S)-3-Hydroxytetradecanoyl-CoA <=> trans-Tetradec-2-enoyl-CoA + H2O (R04740, EC 4.2.1.17). Catalysed by enoyl-CoA hydratase: QWW67_06280; 3-hydroxyacyl-CoA dehydrogenase / enoyl-CoA hydratase / 3-hydroxybutyryl-CoA epimerase: QWW67_19590.
7) (S)-3-Hydroxytetradecanoyl-CoA <=> 3-Oxotetradecanoyl-CoA. (S)-3-Hydroxytetradecanoyl-CoA + NAD+ <=> 3-Oxotetradecanoyl-CoA + NADH (R04739, EC 1.1.1.35). Catalysed by 3-hydroxyacyl-CoA dehydrogenase / enoyl-CoA hydratase / 3-hydroxybutyryl-CoA epimerase: QWW67_19590.
8) 3-Oxotetradecanoyl-CoA <=> Lauroyl-CoA + Acetyl-CoA. Lauroyl-CoA + Acetyl-CoA <=> CoA + 3-Oxotetradecanoyl-CoA (R03858, EC 2.3.1.16). Catalysed by acetyl-CoA acyltransferase: QWW67_21385.
9) Lauroyl-CoA <=> 2-trans-Dodecenoyl-CoA. Lauroyl-CoA + FAD <=> 2-trans-Dodecenoyl-CoA + FADH2 (R03857, EC 1.3.8.7). Catalysed by acyl-CoA dehydrogenase: QWW67_12990, QWW67_14265, QWW67_24785.
10) 2-trans-Dodecenoyl-CoA <=> (S)-3-Hydroxydodecanoyl-CoA. (S)-3-Hydroxydodecanoyl-CoA <=> 2-trans-Dodecenoyl-CoA + H2O (R04170, EC 4.2.1.17). Catalysed by enoyl-CoA hydratase: QWW67_06280; 3-hydroxyacyl-CoA dehydrogenase / enoyl-CoA hydratase / 3-hydroxybutyryl-CoA epimerase: QWW67_19590.
11) (S)-3-Hydroxydodecanoyl-CoA <=> 3-Oxododecanoyl-CoA. (S)-3-Hydroxydodecanoyl-CoA + NAD+ <=> 3-Oxododecanoyl-CoA + NADH + H+ (R04741, EC 1.1.1.35). Catalysed by 3-hydroxyacyl-CoA dehydrogenase / enoyl-CoA hydratase / 3-hydroxybutyryl-CoA epimerase: QWW67_19590.
12) 3-Oxododecanoyl-CoA <=> Decanoyl-CoA + Acetyl-CoA. Decanoyl-CoA + Acetyl-CoA <=> CoA + 3-Oxododecanoyl-CoA (R04742, EC 2.3.1.16). Catalysed by acetyl-CoA acyltransferase: QWW67_21385.
13) Decanoyl-CoA <=> trans-Dec-2-enoyl-CoA. Decanoyl-CoA + FAD <=> trans-Dec-2-enoyl-CoA + FADH2 (R04754, EC 1.3.8.7). Catalysed by acyl-CoA dehydrogenase: QWW67_12990, QWW67_14265, QWW67_24785.
14) trans-Dec-2-enoyl-CoA <=> (S)-Hydroxydecanoyl-CoA. (S)-Hydroxydecanoyl-CoA <=> trans-Dec-2-enoyl-CoA + H2O (R04744, EC 4.2.1.17). Catalysed by enoyl-CoA hydratase: QWW67_06280; 3-hydroxyacyl-CoA dehydrogenase / enoyl-CoA hydratase / 3-hydroxybutyryl-CoA epimerase: QWW67_19590.
15) (S)-Hydroxydecanoyl-CoA <=> 3-Oxodecanoyl-CoA. Reaction R04743.
16) 3-Oxodecanoyl-CoA <=> Octanoyl-CoA + Acetyl-CoA. Octanoyl-CoA + Acetyl-CoA <=> CoA + 3-Oxodecanoyl-CoA (R03778, EC 2.3.1.16). Catalysed by acetyl-CoA acyltransferase: QWW67_21385.
17) Octanoyl-CoA <=> trans-Oct-2-enoyl-CoA. Octanoyl-CoA + FAD <=> trans-Oct-2-enoyl-CoA + FADH2 (R03777, EC 1.3.8.7). Catalysed by acyl-CoA dehydrogenase: QWW67_12990, QWW67_14265, QWW67_24785.
18) trans-Oct-2-enoyl-CoA <=> (S)-3-Hydroxyoctanoyl-CoA. (S)-3-Hydroxyoctanoyl-CoA <=> trans-Oct-2-enoyl-CoA + H2O (R04746, EC 4.2.1.17). Catalysed by enoyl-CoA hydratase: QWW67_06280; 3-hydroxyacyl-CoA dehydrogenase / enoyl-CoA hydratase / 3-hydroxybutyryl-CoA epimerase: QWW67_19590.
19) (S)-3-Hydroxyoctanoyl-CoA <=> 3-Oxooctanoyl-CoA. (S)-3-Hydroxyoctanoyl-CoA + NAD+ <=> 3-Oxooctanoyl-CoA + NADH + H+ (R04745, EC 1.1.1.35). Catalysed by 3-hydroxyacyl-CoA dehydrogenase / enoyl-CoA hydratase / 3-hydroxybutyryl-CoA epimerase: QWW67_19590.
20) 3-Oxooctanoyl-CoA <=> Hexanoyl-CoA + Acetyl-CoA. Hexanoyl-CoA + Acetyl-CoA <=> CoA + 3-Oxooctanoyl-CoA (R04747, EC 2.3.1.16). Catalysed by acetyl-CoA acyltransferase: QWW67_21385.
21) Hexanoyl-CoA <=> trans-Hex-2-enoyl-CoA. Hexanoyl-CoA + FAD <=> trans-Hex-2-enoyl-CoA + FADH2 (R04751, EC 1.3.8.7). Catalysed by acyl-CoA dehydrogenase: QWW67_12990, QWW67_14265, QWW67_24785.
22) trans-Hex-2-enoyl-CoA <=> (S)-Hydroxyhexanoyl-CoA. (S)-Hydroxyhexanoyl-CoA <=> trans-Hex-2-enoyl-CoA + H2O (R04749, EC 4.2.1.17). Catalysed by enoyl-CoA hydratase: QWW67_06280; 3-hydroxyacyl-CoA dehydrogenase / enoyl-CoA hydratase / 3-hydroxybutyryl-CoA epimerase: QWW67_19590.
23) (S)-Hydroxyhexanoyl-CoA <=> 3-Oxohexanoyl-CoA. (S)-Hydroxyhexanoyl-CoA + NAD+ <=> 3-Oxohexanoyl-CoA + NADH + H+ (R04748, EC 1.1.1.35). Catalysed by 3-hydroxyacyl-CoA dehydrogenase / enoyl-CoA hydratase / 3-hydroxybutyryl-CoA epimerase: QWW67_19590.
24) 3-Oxohexanoyl-CoA <=> Butanoyl-CoA + Acetyl-CoA. Acetyl-CoA + Butanoyl-CoA <=> CoA + 3-Oxohexanoyl-CoA (R01177, EC 2.3.1.16, 2.3.1.9). Catalysed by acetyl-CoA C-acetyltransferase: QWW67_19585, QWW67_19855, QWW67_21840, QWW67_23005; acetyl-CoA acyltransferase: QWW67_21385.
25) Butanoyl-CoA <=> Crotonoyl-CoA. Butanoyl-CoA + FAD <=> FADH2 + Crotonoyl-CoA (R01175, EC 1.3.8.7). Catalysed by acyl-CoA dehydrogenase: QWW67_12990, QWW67_14265, QWW67_24785.
26) Crotonoyl-CoA <=> (S)-3-Hydroxybutanoyl-CoA. (S)-3-Hydroxybutanoyl-CoA <=> Crotonoyl-CoA + H2O (R03026, EC 4.2.1.17). Catalysed by enoyl-CoA hydratase: QWW67_06280; 3-hydroxyacyl-CoA dehydrogenase / enoyl-CoA hydratase / 3-hydroxybutyryl-CoA epimerase: QWW67_19590.
27) (S)-3-Hydroxybutanoyl-CoA <=> Acetoacetyl-CoA. (S)-3-Hydroxybutanoyl-CoA + NAD+ <=> Acetoacetyl-CoA + NADH + H+ (R01975, EC 1.1.1.35). Catalysed by 3-hydroxyacyl-CoA dehydrogenase / enoyl-CoA hydratase / 3-hydroxybutyryl-CoA epimerase: QWW67_19590.
28) Acetoacetyl-CoA <=> Acetyl-CoA. 2 Acetyl-CoA <=> CoA + Acetoacetyl-CoA (R00238, EC 2.3.1.16, 2.3.1.9). Catalysed by acetyl-CoA C-acetyltransferase: QWW67_19585, QWW67_19855, QWW67_21840, QWW67_23005; acetyl-CoA acyltransferase: QWW67_21385.

## Reaction sequence 2 (genes listed for only part of it)
1) Acetyl-CoA <=> Malonyl-CoA. ATP + Acetyl-CoA + HCO3- <=> ADP + Orthophosphate + Malonyl-CoA (R00742, EC 6.4.1.2). Catalysed by acetyl-CoA/propionyl-CoA/long-chain acyl-CoA carboxylase, biotin carboxylase, biotin carboxyl carrier protein: QWW67_07140.
2) Malonyl-CoA + Acyl-carrier protein <=> Malonyl-[acyl-carrier protein]. Reaction R01626.
3) Long-chain acyl-CoA + Malonyl-[acyl-carrier protein] => Long-chain 3-oxoacyl-[acyl-carrier protein]. Reaction R13257.
4) From the product of step 2: Long-chain acyl-[acyl-carrier protein] + Malonyl-[acyl-carrier protein] => Long-chain 3-oxoacyl-[acyl-carrier protein]. Long-chain acyl-[acyl-carrier protein] + Malonyl-[acyl-carrier protein] <=> Long-chain 3-oxoacyl-[acyl-carrier protein] + CO2 + Acyl-carrier protein (R13258, EC 2.3.1.293). Catalysed by meromycolic acid 3-oxoacyl-[acyl-carrier protein] synthase I: QWW67_05600.
5) Long-chain 3-oxoacyl-[acyl-carrier protein] => Long-chain (3R)-3-hydroxyacyl-[acyl-carrier protein]. Long-chain (3R)-3-hydroxyacyl-[acyl-carrier protein] + NADP+ <=> Long-chain 3-oxoacyl-[acyl-carrier protein] + NADPH + H+ (R13259, EC 1.1.1.-). Catalysed by meromycolic acid 3-oxoacyl-[acyl-carrier protein] reductase: fabG1 (QWW67_03110).
6) Long-chain (3R)-3-hydroxyacyl-[acyl-carrier protein] => Long-chain trans-2-enoyl-[acyl-carrier protein]. Long-chain (3R)-3-hydroxyacyl-[acyl-carrier protein] <=> Long-chain trans-2-enoyl-[acyl-carrier protein] + H2O (R13260, EC 4.2.1.-). Catalysed by meromycolic acid (3R)-3-hydroxyacyl-[acyl-carrier protein] dehydratase HadA: hadA (QWW67_08760); meromycolic acid (3R)-3-hydroxyacyl-[acyl-carrier protein] dehydratase HadB: hadB (QWW67_08755).
7) Long-chain trans-2-enoyl-[acyl-carrier protein] => Long-chain acyl-[acyl-carrier protein]. Long-chain acyl-[acyl-carrier protein] + NAD+ <=> Long-chain trans-2-enoyl-[acyl-carrier protein] + NADH + H+ (R13261, EC 1.3.1.118). Catalysed by meromycolic acid enoyl-[acyl-carrier protein] reductase: inhA (QWW67_03115).
8) From the product of step 2: Very-long-chain acyl-[acyl-carrier protein] + Malonyl-[acyl-carrier protein] => Very-long-chain 3-oxoacyl-[acyl-carrier protein]. Very-long-chain acyl-[acyl-carrier protein] + Malonyl-[acyl-carrier protein] <=> Very-long-chain 3-oxoacyl-[acyl-carrier protein] + CO2 + Acyl-carrier protein (R13262, EC 2.3.1.293). Catalysed by meromycolic acid 3-oxoacyl-[acyl-carrier protein] synthase I: QWW67_05600.
9) Very-long-chain 3-oxoacyl-[acyl-carrier protein] => Very-long-chain (3R)-3-hydroxyacyl-[acyl-carrier protein]. Very-long-chain (3R)-3-hydroxyacyl-[acyl-carrier protein] + NADP+ <=> Very-long-chain 3-oxoacyl-[acyl-carrier protein] + NADPH + H+ (R13263, EC 1.1.1.-). Catalysed by meromycolic acid 3-oxoacyl-[acyl-carrier protein] reductase: fabG1.
10) Very-long-chain (3R)-3-hydroxyacyl-[acyl-carrier protein] => Very-long-chain trans-2-enoyl-[acyl-carrier protein]. Very-long-chain (3R)-3-hydroxyacyl-[acyl-carrier protein] <=> Very-long-chain trans-2-enoyl-[acyl-carrier protein] + H2O (R13264, EC 4.2.1.-). Catalysed by meromycolic acid (3R)-3-hydroxyacyl-[acyl-carrier protein] dehydratase HadA: hadA; meromycolic acid (3R)-3-hydroxyacyl-[acyl-carrier protein] dehydratase HadB: hadB.
11) Very-long-chain trans-2-enoyl-[acyl-carrier protein] => Very-long-chain acyl-[acyl-carrier protein]. Very-long-chain acyl-[acyl-carrier protein] + NAD+ <=> Very-long-chain trans-2-enoyl-[acyl-carrier protein] + NADH + H+ (R13265, EC 1.3.1.118). Catalysed by meromycolic acid enoyl-[acyl-carrier protein] reductase: inhA.
12) From the product of step 2: Ultra-long-chain mono-unsaturated acyl-[acyl-carrier protein] + Malonyl-[acyl-carrier protein] <=> Ultra-long-chain mono-unsaturated 3-oxo-fatty acyl-[acyl-carrier protein]. Ultra-long-chain mono-unsaturated acyl-[acyl-carrier protein] + Malonyl-[acyl-carrier protein] <=> Ultra-long-chain mono-unsaturated 3-oxo-fatty acyl-[acyl-carrier protein] + CO2 + Acyl-carrier protein (R13266, EC 2.3.1.293). Catalysed by meromycolic acid 3-oxoacyl-[acyl-carrier protein] synthase I: QWW67_05600.
13) Ultra-long-chain mono-unsaturated 3-oxo-fatty acyl-[acyl-carrier protein] <=> Ultra-long-chain mono-unsaturated (3R)-3-hydroxyacyl-[acyl-carrier protein]. Ultra-long-chain mono-unsaturated (3R)-3-hydroxyacyl-[acyl-carrier protein] + NADP+ <=> Ultra-long-chain mono-unsaturated 3-oxo-fatty acyl-[acyl-carrier protein] + NADPH + H+ (R13267, EC 1.1.1.-). Catalysed by meromycolic acid 3-oxoacyl-[acyl-carrier protein] reductase: fabG1.
14) Ultra-long-chain mono-unsaturated (3R)-3-hydroxyacyl-[acyl-carrier protein] <=> Ultra-long-chain mono-unsaturated trans-2-enoyl-[acyl-carrier protein]. Ultra-long-chain mono-unsaturated (3R)-3-hydroxyacyl-[acyl-carrier protein] <=> Ultra-long-chain mono-unsaturated trans-2-enoyl-[acyl-carrier protein] + H2O (R13268, EC 4.2.1.-). Catalysed by meromycolic acid (3R)-3-hydroxyacyl-[acyl-carrier protein] dehydratase HadA: hadA; meromycolic acid (3R)-3-hydroxyacyl-[acyl-carrier protein] dehydratase HadB: hadB.
15) Ultra-long-chain mono-unsaturated trans-2-enoyl-[acyl-carrier protein] <=> Ultra-long-chain mono-unsaturated acyl-[acyl-carrier protein]. Ultra-long-chain mono-unsaturated acyl-[acyl-carrier protein] + NAD+ <=> Ultra-long-chain mono-unsaturated trans-2-enoyl-[acyl-carrier protein] + NADH + H+ (R13269, EC 1.3.1.118). Catalysed by meromycolic acid enoyl-[acyl-carrier protein] reductase: inhA.

## Reaction sequence 3
1) Pyruvate <=> (S)-2-Acetolactate. (S)-2-Acetolactate + CO2 <=> 2 Pyruvate (R00226, EC 2.2.1.6). Catalysed by acetolactate synthase I/III small subunit: ilvN (QWW67_06100).
2) (S)-2-Acetolactate <=> 3-Hydroxy-3-methyl-2-oxobutanoic acid (R05071, EC 1.1.1.86). Catalysed by ketol-acid reductoisomerase: ilvC (QWW67_06095).
3) 3-Hydroxy-3-methyl-2-oxobutanoic acid => (R)-2,3-Dihydroxy-3-methylbutanoate. (R)-2,3-Dihydroxy-3-methylbutanoate + NADP+ <=> 3-Hydroxy-3-methyl-2-oxobutanoic acid + NADPH + H+ (R04440, EC 1.1.1.86). Catalysed by ketol-acid reductoisomerase: ilvC.
Alternative to steps 2-3: (S)-2-Acetolactate => (R)-2,3-Dihydroxy-3-methylbutanoate. (R)-2,3-Dihydroxy-3-methylbutanoate + NADP+ <=> (S)-2-Acetolactate + NADPH + H+ (R04439, EC 1.1.1.86). Catalysed by ketol-acid reductoisomerase: ilvC.
4) (R)-2,3-Dihydroxy-3-methylbutanoate <=> 3-Methyl-2-oxobutanoic acid. (R)-2,3-Dihydroxy-3-methylbutanoate <=> 3-Methyl-2-oxobutanoic acid + H2O (R04441, EC 4.2.1.9). Catalysed by dihydroxy-acid dehydratase: ilvD (QWW67_06115), ilvD (QWW67_13485).
5) 3-Methyl-2-oxobutanoic acid <=> L-Valine. L-Valine + 2-Oxoglutarate <=> 3-Methyl-2-oxobutanoic acid + L-Glutamate (R01214, EC 2.6.1.42). Catalysed by branched-chain amino acid aminotransferase: QWW67_05330.
6) New starting compound: 2-Oxobutanoate <=> (S)-2-Aceto-2-hydroxybutanoate. Pyruvate + 2-Oxobutanoate <=> (S)-2-Aceto-2-hydroxybutanoate + CO2 (R08648, EC 2.2.1.6). Catalysed by acetolactate synthase I/III small subunit: ilvN.
7) (S)-2-Aceto-2-hydroxybutanoate <=> (R)-3-Hydroxy-3-methyl-2-oxopentanoate (R05069, EC 1.1.1.86). Catalysed by ketol-acid reductoisomerase: ilvC.
8) (R)-3-Hydroxy-3-methyl-2-oxopentanoate => (R)-2,3-Dihydroxy-3-methylpentanoate. (R)-2,3-Dihydroxy-3-methylpentanoate + NADP+ <=> (R)-3-Hydroxy-3-methyl-2-oxopentanoate + NADPH + H+ (R05068, EC 1.1.1.86). Catalysed by ketol-acid reductoisomerase: ilvC.
9) (R)-2,3-Dihydroxy-3-methylpentanoate <=> (S)-3-Methyl-2-oxopentanoic acid. (R)-2,3-Dihydroxy-3-methylpentanoate <=> (S)-3-Methyl-2-oxopentanoic acid + H2O (R05070, EC 4.2.1.9). Catalysed by dihydroxy-acid dehydratase: ilvD.
10) (S)-3-Methyl-2-oxopentanoic acid <=> L-Isoleucine. L-Isoleucine + 2-Oxoglutarate <=> (S)-3-Methyl-2-oxopentanoic acid + L-Glutamate (R02199, EC 2.6.1.42). Catalysed by branched-chain amino acid aminotransferase: QWW67_05330.

## Reaction sequence 4 (genes listed for only part of it)
1) 5-Phospho-alpha-D-ribose 1-diphosphate + L-Glutamine <=> 5-Phosphoribosylamine. 5-Phosphoribosylamine + Diphosphate + L-Glutamate <=> L-Glutamine + 5-Phospho-alpha-D-ribose 1-diphosphate + H2O (R01072, EC 2.4.2.14). Catalysed by amidophosphoribosyltransferase: purF (QWW67_22675).
2) 5-Phosphoribosylamine <=> 5'-Phosphoribosylglycinamide. ATP + 5-Phosphoribosylamine + Glycine <=> ADP + Orthophosphate + 5'-Phosphoribosylglycinamide (R04144, EC 6.3.4.13). Catalysed by phosphoribosylamine---glycine ligase: purD (QWW67_22040).
3) 5'-Phosphoribosylglycinamide <=> 5'-Phosphoribosyl-N-formylglycinamide. 10-Formyltetrahydrofolate + 5'-Phosphoribosylglycinamide <=> Tetrahydrofolate + 5'-Phosphoribosyl-N-formylglycinamide (R04325, EC 2.1.2.2). Catalysed by phosphoribosylglycinamide formyltransferase 1: purN (QWW67_24370).
4) 5'-Phosphoribosyl-N-formylglycinamide <=> 2-(Formamido)-N1-(5'-phosphoribosyl)acetamidine. ATP + 5'-Phosphoribosyl-N-formylglycinamide + L-Glutamine + H2O <=> ADP + Orthophosphate + 2-(Formamido)-N1-(5'-phosphoribosyl)acetamidine + L-Glutamate (R04463, EC 6.3.5.3). Catalysed by phosphoribosylformylglycinamidine synthase subunit PurS: purS (QWW67_22595); phosphoribosylformylglycinamidine synthase subunit PurQ / glutaminase: purQ (QWW67_22600); phosphoribosylformylglycinamidine synthase subunit PurL: purL (QWW67_22655).
5) 2-(Formamido)-N1-(5'-phosphoribosyl)acetamidine <=> Aminoimidazole ribotide. ATP + 2-(Formamido)-N1-(5'-phosphoribosyl)acetamidine <=> ADP + Orthophosphate + Aminoimidazole ribotide (R04208, EC 6.3.3.1). Catalysed by phosphoribosylformylglycinamidine cyclo-ligase: purM (QWW67_22680).
6) Aminoimidazole ribotide <=> 5-Carboxyamino-1-(5-phospho-D-ribosyl)imidazole. Reaction R07404.
7) 5-Carboxyamino-1-(5-phospho-D-ribosyl)imidazole <=> 1-(5-Phospho-D-ribosyl)-5-amino-4-imidazolecarboxylate (R07405, EC 5.4.99.18). Catalysed by 5-(carboxyamino)imidazole ribonucleotide mutase: purE (QWW67_07060).
8) 1-(5-Phospho-D-ribosyl)-5-amino-4-imidazolecarboxylate <=> 1-(5'-Phosphoribosyl)-5-amino-4-(N-succinocarboxamide)-imidazole. Reaction R04591.
9) 1-(5'-Phosphoribosyl)-5-amino-4-(N-succinocarboxamide)-imidazole <=> 1-(5'-Phosphoribosyl)-5-amino-4-imidazolecarboxamide. 1-(5'-Phosphoribosyl)-5-amino-4-(N-succinocarboxamide)-imidazole <=> Fumarate + 1-(5'-Phosphoribosyl)-5-amino-4-imidazolecarboxamide (R04559, EC 4.3.2.2). Catalysed by adenylosuccinate lyase: purB (QWW67_22055).
10) 1-(5'-Phosphoribosyl)-5-amino-4-imidazolecarboxamide <=> 1-(5'-Phosphoribosyl)-5-formamido-4-imidazolecarboxamide. 10-Formyltetrahydrofolate + 1-(5'-Phosphoribosyl)-5-amino-4-imidazolecarboxamide <=> Tetrahydrofolate + 1-(5'-Phosphoribosyl)-5-formamido-4-imidazolecarboxamide (R04560, EC 2.1.2.3). Catalysed by phosphoribosylaminoimidazolecarboxamide formyltransferase / IMP cyclohydrolase: purH (QWW67_24375).
11) 1-(5'-Phosphoribosyl)-5-formamido-4-imidazolecarboxamide <=> IMP. IMP + H2O <=> 1-(5'-Phosphoribosyl)-5-formamido-4-imidazolecarboxamide (R01127, EC 3.5.4.10). Catalysed by phosphoribosylaminoimidazolecarboxamide formyltransferase / IMP cyclohydrolase: purH.

## Reaction sequence 5 (genes listed for only part of it)
1) 5-Phospho-alpha-D-ribose 1-diphosphate <=> 1-(5-Phospho-D-ribosyl)-ATP. 1-(5-Phospho-D-ribosyl)-ATP + Diphosphate <=> ATP + 5-Phospho-alpha-D-ribose 1-diphosphate (R01071, EC 2.4.2.17). Catalysed by ATP phosphoribosyltransferase: hisG (QWW67_03395).
2) 1-(5-Phospho-D-ribosyl)-ATP <=> Phosphoribosyl-AMP. Reaction R04035.
3) Phosphoribosyl-AMP <=> 5-(5-Phospho-D-ribosylaminoformimino)-1-(5-phosphoribosyl)-imidazole-4-carboxamide. Phosphoribosyl-AMP + H2O <=> 5-(5-Phospho-D-ribosylaminoformimino)-1-(5-phosphoribosyl)-imidazole-4-carboxamide (R04037, EC 3.5.4.19). Catalysed by phosphoribosyl-AMP cyclohydrolase: hisI (QWW67_04630).
4) 5-(5-Phospho-D-ribosylaminoformimino)-1-(5-phosphoribosyl)-imidazole-4-carboxamide <=> N-(5'-Phospho-D-1'-ribulosylformimino)-5-amino-1-(5''-phospho-D-ribosyl)-4-imidazolecarboxamide. Reaction R04640.
5) N-(5'-Phospho-D-1'-ribulosylformimino)-5-amino-1-(5''-phospho-D-ribosyl)-4-imidazolecarboxamide <=> D-erythro-1-(Imidazol-4-yl)glycerol 3-phosphate. N-(5'-Phospho-D-1'-ribulosylformimino)-5-amino-1-(5''-phospho-D-ribosyl)-4-imidazolecarboxamide + L-Glutamine <=> D-erythro-1-(Imidazol-4-yl)glycerol 3-phosphate + 1-(5'-Phosphoribosyl)-5-amino-4-imidazolecarboxamide + L-Glutamate (R04558, EC 4.3.2.10). Catalysed by imidazole glycerol-phosphate synthase subunit HisF: hisF (QWW67_04635); imidazole glycerol-phosphate synthase subunit HisH: hisH (QWW67_04655).
6) D-erythro-1-(Imidazol-4-yl)glycerol 3-phosphate <=> 3-(Imidazol-4-yl)-2-oxopropyl phosphate. D-erythro-1-(Imidazol-4-yl)glycerol 3-phosphate <=> 3-(Imidazol-4-yl)-2-oxopropyl phosphate + H2O (R03457, EC 4.2.1.19). Catalysed by imidazoleglycerol-phosphate dehydratase: hisB (QWW67_04670).
7) 3-(Imidazol-4-yl)-2-oxopropyl phosphate <=> L-Histidinol phosphate. L-Histidinol phosphate + 2-Oxoglutarate <=> 3-(Imidazol-4-yl)-2-oxopropyl phosphate + L-Glutamate (R03243, EC 2.6.1.9). Catalysed by histidinol-phosphate aminotransferase: QWW67_04675, hisC (QWW67_19020).
8) L-Histidinol phosphate <=> L-Histidinol. L-Histidinol phosphate + H2O <=> L-Histidinol + Orthophosphate (R03013, EC 3.1.3.15). Catalysed by histidinol-phosphatase: hisN (QWW67_06575).
9) L-Histidinol <=> L-Histidinal. L-Histidinol + NAD+ <=> L-Histidinal + NADH + H+ (R03012, EC 1.1.1.23). Catalysed by histidinol dehydrogenase: hisD (QWW67_04680).
10) L-Histidinal <=> L-Histidine. L-Histidinal + H2O + NAD+ <=> L-Histidine + NADH + H+ (R01163, EC 1.1.1.23). Catalysed by histidinol dehydrogenase: hisD.

## Reaction sequence 6 (genes listed for only part of it)
1) Oxaloacetate <=> Phosphoenolpyruvate. GTP + Oxaloacetate <=> GDP + Phosphoenolpyruvate + CO2 (R00431, EC 4.1.1.32). Catalysed by phosphoenolpyruvate carboxykinase (GTP): QWW67_12665. Alternatively: ITP + Oxaloacetate <=> IDP + Phosphoenolpyruvate + CO2 (R00726, EC 4.1.1.32). Catalysed by phosphoenolpyruvate carboxykinase (GTP): QWW67_12665.
2) Phosphoenolpyruvate <=> 2-Phospho-D-glycerate. 2-Phospho-D-glycerate <=> Phosphoenolpyruvate + H2O (R00658, EC 4.2.1.11). Catalysed by enolase 1/2/3: eno (QWW67_25160).
3) 2-Phospho-D-glycerate <=> 3-Phospho-D-glycerate (R01518, EC 5.4.2.11). Catalysed by 2,3-bisphosphoglycerate-dependent phosphoglycerate mutase: QWW67_09150.
4) 3-Phospho-D-glycerate <=> 3-Phospho-D-glyceroyl phosphate. Reaction R01512.
5) 3-Phospho-D-glyceroyl phosphate <=> D-Glyceraldehyde 3-phosphate. D-Glyceraldehyde 3-phosphate + Orthophosphate + NAD+ <=> 3-Phospho-D-glyceroyl phosphate + NADH + H+ (R01061, EC 1.2.1.12). Catalysed by glyceraldehyde 3-phosphate dehydrogenase (phosphorylating): gap (QWW67_02900), QWW67_17990.
6) D-Glyceraldehyde 3-phosphate <=> Glycerone phosphate (R01015, EC 5.3.1.1). Catalysed by triosephosphate isomerase (TIM): tpiA (QWW67_02910).
7) Glycerone phosphate + D-Glyceraldehyde 3-phosphate <=> D-Fructose 1,6-bisphosphate. D-Fructose 1,6-bisphosphate <=> Glycerone phosphate + D-Glyceraldehyde 3-phosphate (R01068, EC 4.1.2.13). Catalysed by fructose-bisphosphate aldolase, class II: fbaA (QWW67_10290).
8) D-Fructose 1,6-bisphosphate <=> D-Fructose 6-phosphate. D-Fructose 1,6-bisphosphate + H2O <=> D-Fructose 6-phosphate + Orthophosphate (R00762, EC 3.1.3.11). Catalysed by fructose-1,6-bisphosphatase II: glpX (QWW67_25695).

## Reaction sequence 7 (genes listed for only part of it)
1) alpha-D-Glucose <=> alpha-D-Glucose 6-phosphate. Reaction R01786 or R02189 or R09085.
2) alpha-D-Glucose 6-phosphate <=> D-Fructose 6-phosphate (R13199, EC 5.3.1.9). Catalysed by glucose-6-phosphate isomerase: pgi (QWW67_15020).
3) D-Fructose 6-phosphate <=> D-Fructose 1,6-bisphosphate. ATP + D-Fructose 6-phosphate <=> ADP + D-Fructose 1,6-bisphosphate (R00756, EC 2.7.1.11). Catalysed by ATP-dependent phosphofructokinase / diphosphate-dependent phosphofructokinase: QWW67_06145.
4) D-Fructose 1,6-bisphosphate <=> Glycerone phosphate + D-Glyceraldehyde 3-phosphate. Reaction R01068 (fbaA), as in step 7 of reaction sequence 6.
5) Glycerone phosphate <=> D-Glyceraldehyde 3-phosphate. Reaction R01015 (tpiA), as in step 6 of reaction sequence 6.
6) D-Glyceraldehyde 3-phosphate <=> 3-Phospho-D-glyceroyl phosphate. Reaction R01061 (gap, QWW67_17990), as in step 5 of reaction sequence 6.
7) 3-Phospho-D-glyceroyl phosphate <=> 3-Phospho-D-glycerate. Reaction R01512.
8) 3-Phospho-D-glycerate <=> 2-Phospho-D-glycerate. Reaction R01518 (QWW67_09150), as in step 3 of reaction sequence 6.
9) 2-Phospho-D-glycerate <=> Phosphoenolpyruvate. Reaction R00658 (eno), as in step 2 of reaction sequence 6.
10) Phosphoenolpyruvate <=> Pyruvate. ATP + Pyruvate <=> ADP + Phosphoenolpyruvate (R00200, EC 2.7.1.40). Catalysed by pyruvate kinase: QWW67_04060, pyk (QWW67_04520).

## Reaction sequence 8
1) Benzoate <=> (1R,6S)-1,6-Dihydroxycyclohexa-2,4-diene-1-carboxylate. Benzoate + NADH + H+ + Oxygen <=> (1R,6S)-1,6-Dihydroxycyclohexa-2,4-diene-1-carboxylate + NAD+ (R05621, EC 1.14.12.10). Catalysed by benzoate/toluate 1,2-dioxygenase subunit alpha: benA (QWW67_14915); benzoate/toluate 1,2-dioxygenase subunit beta: benB (QWW67_14920); benzoate/toluate 1,2-dioxygenase reductase component: benC (QWW67_14925).
2) (1R,6S)-1,6-Dihydroxycyclohexa-2,4-diene-1-carboxylate <=> Catechol. (1R,6S)-1,6-Dihydroxycyclohexa-2,4-diene-1-carboxylate + NAD+ <=> Catechol + NADH + CO2 + H+ (R00813, EC 1.3.1.25). Catalysed by dihydroxycyclohexadiene carboxylate dehydrogenase: QWW67_14930.
3) New starting compound: Toluate <=> cis-1,2-Dihydroxy-4-methylcyclohexa-3,5-diene-1-carboxylate. Toluate + Oxygen + NADH + H+ <=> cis-1,2-Dihydroxy-4-methylcyclohexa-3,5-diene-1-carboxylate + NAD+ (R05290, EC 1.14.12.-). Catalysed by benzoate/toluate 1,2-dioxygenase subunit alpha: benA; benzoate/toluate 1,2-dioxygenase subunit beta: benB; benzoate/toluate 1,2-dioxygenase reductase component: benC.
4) cis-1,2-Dihydroxy-4-methylcyclohexa-3,5-diene-1-carboxylate <=> 4-Methylcatechol. cis-1,2-Dihydroxy-4-methylcyclohexa-3,5-diene-1-carboxylate + NAD+ <=> 4-Methylcatechol + CO2 + NADH + H+ (R05292, EC 1.3.1.67). Catalysed by dihydroxycyclohexadiene carboxylate dehydrogenase: QWW67_14930.
5) New starting compound: o-Toluate <=> 1,2-Dihydroxy-6-methylcyclohexa-3,5-dienecarboxylate. o-Toluate + Oxygen + NADH + H+ <=> 1,2-Dihydroxy-6-methylcyclohexa-3,5-dienecarboxylate + NAD+ (R05428, EC 1.14.12.-). Catalysed by benzoate/toluate 1,2-dioxygenase subunit alpha: benA; benzoate/toluate 1,2-dioxygenase subunit beta: benB; benzoate/toluate 1,2-dioxygenase reductase component: benC.
6) 1,2-Dihydroxy-6-methylcyclohexa-3,5-dienecarboxylate <=> 2,3-Dihydroxytoluene. 1,2-Dihydroxy-6-methylcyclohexa-3,5-dienecarboxylate + NAD+ <=> 2,3-Dihydroxytoluene + NADH + CO2 + H+ (R05314, EC 1.3.1.68). Catalysed by dihydroxycyclohexadiene carboxylate dehydrogenase: QWW67_14930.
7) New starting compound: m-Methylbenzoate <=> 1,6-Dihydroxy-5-methylcyclohexa-2,4-dienecarboxylate. m-Methylbenzoate + NADH + Oxygen + H+ <=> 1,6-Dihydroxy-5-methylcyclohexa-2,4-dienecarboxylate + NAD+ (R05665, EC 1.14.12.-). Catalysed by benzoate/toluate 1,2-dioxygenase subunit alpha: benA; benzoate/toluate 1,2-dioxygenase subunit beta: benB; benzoate/toluate 1,2-dioxygenase reductase component: benC.
8) 1,6-Dihydroxy-5-methylcyclohexa-2,4-dienecarboxylate <=> 2,3-Dihydroxytoluene. 1,6-Dihydroxy-5-methylcyclohexa-2,4-dienecarboxylate + NAD+ <=> 2,3-Dihydroxytoluene + CO2 + NADH + H+ (R05309, EC 1.3.1.-). Catalysed by dihydroxycyclohexadiene carboxylate dehydrogenase: QWW67_14930.

## Reaction sequence 9 (genes listed for only part of it)
1) L-Aspartate <=> 4-Phospho-L-aspartate. Reaction R00480.
2) 4-Phospho-L-aspartate <=> L-Aspartate 4-semialdehyde. Reaction R02291.
3) L-Aspartate 4-semialdehyde <=> (2S,4S)-4-Hydroxy-2,3,4,5-tetrahydrodipicolinate. Reaction R10147.
4) (2S,4S)-4-Hydroxy-2,3,4,5-tetrahydrodipicolinate <=> 2,3,4,5-Tetrahydrodipicolinate. 2,3,4,5-Tetrahydrodipicolinate + NAD+ + H2O <=> (2S,4S)-4-Hydroxy-2,3,4,5-tetrahydrodipicolinate + NADH + H+ (R04198, EC 1.17.1.8). Catalysed by 4-hydroxy-tetrahydrodipicolinate reductase: dapB (QWW67_01505). Alternatively: 2,3,4,5-Tetrahydrodipicolinate + NADP+ + H2O <=> (2S,4S)-4-Hydroxy-2,3,4,5-tetrahydrodipicolinate + NADPH + H+ (R04199, EC 1.17.1.8). Catalysed by 4-hydroxy-tetrahydrodipicolinate reductase: dapB.
5) 2,3,4,5-Tetrahydrodipicolinate <=> N-Succinyl-2-L-amino-6-oxoheptanedioate. Succinyl-CoA + 2,3,4,5-Tetrahydrodipicolinate + H2O <=> CoA + N-Succinyl-2-L-amino-6-oxoheptanedioate (R04365, EC 2.3.1.117). Catalysed by 2,3,4,5-tetrahydropyridine-2,6-dicarboxylate N-succinyltransferase: dapD (QWW67_26270).
6) N-Succinyl-2-L-amino-6-oxoheptanedioate <=> N-Succinyl-LL-2,6-diaminoheptanedioate. N-Succinyl-LL-2,6-diaminoheptanedioate + 2-Oxoglutarate <=> N-Succinyl-2-L-amino-6-oxoheptanedioate + L-Glutamate (R04475, EC 2.6.1.17). Catalysed by acetylornithine/N-succinyldiaminopimelate aminotransferase: QWW67_04000; N-succinyldiaminopimelate aminotransferase: QWW67_23545.
7) N-Succinyl-LL-2,6-diaminoheptanedioate <=> LL-2,6-Diaminoheptanedioate. N-Succinyl-LL-2,6-diaminoheptanedioate + H2O <=> Succinate + LL-2,6-Diaminoheptanedioate (R02734, EC 3.5.1.18). Catalysed by succinyl-diaminopimelate desuccinylase: dapE (QWW67_26275).
8) LL-2,6-Diaminoheptanedioate <=> meso-2,6-Diaminoheptanedioate (R02735, EC 5.1.1.7). Catalysed by diaminopimelate epimerase: dapF (QWW67_01725).
9) meso-2,6-Diaminoheptanedioate <=> L-Lysine. meso-2,6-Diaminoheptanedioate <=> L-Lysine + CO2 (R00451, EC 4.1.1.20). Catalysed by diaminopimelate decarboxylase: lysA (QWW67_28030).

## Reaction sequence 10 (genes listed for only part of it)
1) D-Glyceraldehyde 3-phosphate + Pyruvate <=> 1-Deoxy-D-xylulose 5-phosphate. Pyruvate + D-Glyceraldehyde 3-phosphate <=> 1-Deoxy-D-xylulose 5-phosphate + CO2 (R05636, EC 2.2.1.7). Catalysed by 1-deoxy-D-xylulose-5-phosphate synthase: dxs (QWW67_02030).
2) 1-Deoxy-D-xylulose 5-phosphate <=> 2-C-Methyl-D-erythritol 4-phosphate. 2-C-Methyl-D-erythritol 4-phosphate + NADP+ <=> 1-Deoxy-D-xylulose 5-phosphate + NADPH + H+ (R05688, EC 1.1.1.267). Catalysed by 1-deoxy-D-xylulose-5-phosphate reductoisomerase: dxr (QWW67_01275).
3) 2-C-Methyl-D-erythritol 4-phosphate <=> 4-(Cytidine 5'-diphospho)-2-C-methyl-D-erythritol. 2-C-Methyl-D-erythritol 4-phosphate + CTP <=> 4-(Cytidine 5'-diphospho)-2-C-methyl-D-erythritol + Diphosphate (R05633, EC 2.7.7.60). Catalysed by 2-C-methyl-D-erythritol 4-phosphate cytidylyltransferase: ispD (QWW67_20975).
4) 4-(Cytidine 5'-diphospho)-2-C-methyl-D-erythritol <=> 2-Phospho-4-(cytidine 5'-diphospho)-2-C-methyl-D-erythritol. Reaction R05634.
5) 2-Phospho-4-(cytidine 5'-diphospho)-2-C-methyl-D-erythritol <=> 2-C-Methyl-D-erythritol 2,4-cyclodiphosphate. 2-Phospho-4-(cytidine 5'-diphospho)-2-C-methyl-D-erythritol <=> 2-C-Methyl-D-erythritol 2,4-cyclodiphosphate + CMP (R05637, EC 4.6.1.12). Catalysed by 2-C-methyl-D-erythritol 2,4-cyclodiphosphate synthase: ispF (QWW67_20980).
6) 2-C-Methyl-D-erythritol 2,4-cyclodiphosphate <=> 1-Hydroxy-2-methyl-2-butenyl 4-diphosphate. 2-C-Methyl-D-erythritol 2,4-cyclodiphosphate + 2 Reduced ferredoxin <=> 1-Hydroxy-2-methyl-2-butenyl 4-diphosphate + H2O + 2 Oxidized ferredoxin (R08689, EC 1.17.7.1). Catalysed by (E)-4-hydroxy-3-methylbut-2-enyl-diphosphate synthase: ispG (QWW67_01285). Alternatively: 1-Hydroxy-2-methyl-2-butenyl 4-diphosphate + H2O + Oxidized flavodoxin <=> 2-C-Methyl-D-erythritol 2,4-cyclodiphosphate + Reduced flavodoxin (R10859, EC 1.17.7.3). Catalysed by (E)-4-hydroxy-3-methylbut-2-enyl-diphosphate synthase: ispG.
7) 1-Hydroxy-2-methyl-2-butenyl 4-diphosphate <=> Isopentenyl diphosphate. Reaction R05884.
8) Isopentenyl diphosphate <=> Dimethylallyl diphosphate (R01123, EC 5.3.3.2). Catalysed by isopentenyl-diphosphate Delta-isomerase: idi (QWW67_07485).

The pathway described above: Metabolic pathways - Rhodococcus sp. M8-50
KEGG pathway rhos01100
Class: Pathway map
